Generic genome-scale metabolic model of Homo sapiens (WalhoutLab/eFPA): Artificial reactions
Organism: Homo sapiens
19 reactions.

1. HMR_9725
   NADP+ [cytosol] + NADPH [nucleus] ⇌ NADP+ [nucleus] + NADPH [cytosol]

2. vitaminA
   11-cis-retinol [cytosol] + 18-hydroxy-all-trans-retinoate [cytosol] + 18-hydroxy-all-trans-retinoate [endoplasmic reticulum] + 4-hydroxyvitamin A1 [cytosol] + 4-hydroxyvitamin A1 [endoplasmic reticulum] + 4-OH-13-cis-retinal [cytosol] + 4-OH-13-cis-retinal [endoplasmic reticulum] + 4-OH-retinal [cytosol] + 4-OH-retinal [endoplasmic reticulum] + 4-oxo-13-cis-retinoate [endoplasmic reticulum] + 4-oxo-9-cis-retinal [cytosol] + 4-oxo-9-cis-retinal [endoplasmic reticulum] + 4-oxo-9-cis-retinoyl-beta-glucuronide [cytosol] + 4-oxo-9-cis-retinoyl-beta-glucuronide [endoplasmic reticulum] + 4-oxo-all-trans-retinoate [cytosol] + 4-oxo-all-trans-retinoate [endoplasmic reticulum] + 4-oxoretinol [cytosol] + 5,8-epoxy-13-cis-retinoate [cytosol] + 9-cis-retinol [cytosol] + N-retinylidene-N-retinylethanolamine [cytosol] → vitamin A derivatives [cytosol]

3. cofactors_vitamins
   [protein]-N6-(lipoyl)lysine [cytosol] + biotin [cytosol] + CoA [cytosol] + cobamide-coenzyme [mitochondria] + cytochrome-C [mitochondria] + FADH2 [cytosol] + L-carnitine [cytosol] + NADH [cytosol] + NADPH [cytosol] + riboflavin [cytosol] + tetrahydrobiopterin [cytosol] + THF [cytosol] + ubiquinol [mitochondria] + 0.1 vitamin A derivatives [cytosol] + 0.1 vitamin D derivatives [cytosol] + 0.1 vitamin E derivatives [cytosol] → cofactors and vitamins [cytosol]

4. biomass_components
   alanine [cytosol] + arginine [cytosol] + asparagine [cytosol] + aspartate [cytosol] + cholesterol [cytosol] + cholesterol-ester pool [endoplasmic reticulum] + CL pool [cytosol] + cysteine [cytosol] + DNA [nucleus] + DNA-5-methylcytosine [nucleus] + glutamate [cytosol] + glutamine [cytosol] + glycine [cytosol] + histidine [cytosol] + isoleucine [cytosol] + leucine [cytosol] + lipid droplet [cytosol] + lysine [cytosol] + methionine [cytosol] + phenylalanine [cytosol] + phosphatidate-LD-TAG pool [cytosol] + PI pool [cytosol] + proline [cytosol] + RNA [cytosol] + serine [cytosol] + SM pool [cytosol] + threonine [cytosol] + tryptophan [cytosol] + tyrosine [cytosol] + valine [cytosol] + glycogen [cytosol] + cofactors and vitamins [cytosol] → biomass [cytosol] Closed in the default model.

5. HMR Biomass Renal Cancer Reaction, EC 2.5.1.18
   0.0031466 1,2-diacylglycerol-LD-TAG pool [cytosol] + 0.0012642 2-lysolecithin pool [cytosol] + 0.11871 alanine [cytosol] + 0.0009274 arginine [cytosol] + 0.012056 asparagine [cytosol] + 0.69277 aspartate [cytosol] + 0.0082708 cholesterol [cytosol] + 0.0065713 cholesterol-ester pool [endoplasmic reticulum] + 0.00057356 CL pool [cytosol] + 0.0012056 cysteine [cytosol] + 0.007581 DNA [nucleus] + 0.16786 glutamate [cytosol] + 0.19104 glutamine [cytosol] + 0.13911 glycine [cytosol] + 0.028749 histidine [cytosol] + 0.0037096 isoleucine [cytosol] + 0.011129 leucine [cytosol] + 0.009274 lysine [cytosol] + 0.0018548 methionine [cytosol] + 0.017171 PC-LD pool [cytosol] + 0.020051 PE-LD pool [cytosol] + 0.0037096 phenylalanine [cytosol] + 0.016414 phosphatidate-LD-TAG pool [cytosol] + 0.0030972 PI pool [cytosol] + 0.017992 proline [cytosol] + 0.005891 PS-LD pool [cytosol] + 0.0308145 RNA [cytosol] + 0.037096 serine [cytosol] + 0.0024143 SM pool [cytosol] + 0.027482 TAG-LD pool [cytosol] + 0.020403 threonine [cytosol] + 0.0009274 tryptophan [cytosol] + 0.0055644 tyrosine [cytosol] + 0.012056 valine [cytosol] + 0.26551 glycogen [cytosol] + 0.001 cofactors and vitamins [cytosol] + 0.0038601 1-acylglycerol-3P pool [cytosol] → biomass [cytosol] Closed in the default model.

6. vitaminD
   24-oxo-1alpha,23,25-trihydroxyvitamin D3 [cytosol] + 24-oxo-1alpha,23,25-trihydroxyvitamin D3 [mitochondria] + 25-hydroxyvitamin D3-26,23-lactone [cytosol] + 25-hydroxyvitamin D3-26,23-lactone [mitochondria] → vitamin D derivatives [cytosol]

7. vitaminE
   3-carboxy-alpha-chromanol + gamma-CEHC-glucuronide → vitamin E derivatives  (cytosol)

8. xenobiotics
   (1aalpha,2beta,3alpha,11calpha)-1a,2,3,11c-tetrahydro-6,11-dimethylbenzo[6,7]phenanthro[3,4-b]oxirene-2,3-diol [cytosol] + (1R)-hydroxy-(2R)-glutathionyl-1,2-dihydronaphthalene [cytosol] + (1S)-hydroxy-(2S)-glutathionyl-1,2-dihydronaphthalene [cytosol] + 1,2-dihydroxy-3,4-epoxy-1,2,3,4-tetrahydronaphthalene [cytosol] + 1,2-naphthoquinone [cytosol] + 1,4-naphthoquinone [cytosol] + 1-naphthylamine [cytosol] + 1-nitro-5,6-dihydroxy-dihydronaphthalene [cytosol] + 1-nitro-5-glutathionyl-6-hydroxy-5,6-dihydronaphthalene [cytosol] + 1-nitro-5-hydroxy-6-glutathionyl-5,6-dihydronaphthalene [cytosol] + 1-nitro-7-glutathionyl-8-hydroxy-7,8-dihydronaphthalene [cytosol] + 1-nitro-7-hydroxy-8-glutathionyl-7,8-dihydronaphthalene [cytosol] + 2,2-dichloro-1,1-ethanediol [cytosol] + 2,3-dihydro-2-S-glutathionyl-3-hydroxy bromobenzene [cytosol] + 2-bromophenol [cytosol] + 3,4-dihydro-3-hydroxy-4-S-glutathionyl bromobenzene [cytosol] + 3-succinoylpyridine [cytosol] + 4-(methylnitrosamino)-1-(1-oxido-3-pyridinyl)-1-butanone [cytosol] + 4-(methylnitrosamino)-1-(3-pyridyl)-1-butanol glucuronide [cytosol] + 4-(methylnitrosamino)-1-(3-pyridyl-N-oxide)-1-butanol [cytosol] + 4,5-dihydro-4-hydroxy-5-S-glutathionyl-benzo[a]pyrene [cytosol] + 4-bromo-3,5-cyclohexadiene-1,2-dione [cytosol] + 6-[2,3-dihydroxy-1-(hydroxymethyl)propyl]-1,2-dihydro-7-hydroxy-9-methoxy-cyclopenta[c][1]benzopyran-3,4-dione [cytosol] + 7,8-dihydro-7-hydroxy-8-S-glutathionyl-benzo[a]pyrene [cytosol] + 7-hydroxymethyl-12-methylbenz[a]anthracene sulfate [cytosol] + 9-hydroxybenzo[a]pyrene-4,5-oxide [cytosol] + aflatoxin B1-endo-8,9-epoxide [cytosol] + aflatoxin B1-exo-8,9-epoxide-GSH [cytosol] + aflatoxin M1-8,9-epoxide [cytosol] + aflatoxin Q1 [cytosol] + benzo[a]pyrene-7,8-dihydrodiol-9,10-oxide [cytosol] + dichloroacetate [cytosol] + gamma-hydroxy-3-pyridinebutanoate [cytosol] + 2 hydrobromic acid [cytosol] + hydrochloride [cytosol] + nitrogen [cytosol] + NNAL-N-glucuronide [cytosol] + N-nitrosomethanamine [cytosol] + S-(1,2-dichlorovinyl)glutathione [cytosol] + S-(2,2-dichloro-1-hydroxy)ethyl glutathione [cytosol] + S-(2-hydroxyethyl)glutathione [cytosol] + trans-5,6-dihydro-5,6-dihydroxy-7,12-dimethylbenz[a]anthracene [cytosol] + trichloroethanol glucuronide [cytosol] → xenobiotics [extracellular]

9. arachidonates
   (11R)-HPETE [cytosol] + (13E)-11alpha-hydroxy-9,15-dioxoprost-13-enoate [cytosol] + (13E)-tetranor-16-carboxy-LTE4 [peroxisome] + (18R)-hydroxy-(5Z,8Z,11Z,14Z,16E)-eicosapentaenoic acid [cytosol] + 10,11-dihydro-12R-hydroxy-LTC4 [cytosol] + 10,11-dihydro-12R-hydroxy-LTC4 [mitochondria] + 10,11-dihydro-12R-hydroxy-LTC4 [peroxisome] + 10-HETE [cytosol] + 10-HETE [endoplasmic reticulum] + 10-hydroxy-octadec-(12Z)-enoate-9-beta-D-glucuronide [cytosol] + 10-hydroxy-octadec-(12Z)-enoate-9-beta-D-glucuronide [endoplasmic reticulum] + 11,12,15-THETA [cytosol] + 11,12-DHET [cytosol] + 11,12-dihydroxy-(5E,7E,9E,14Z)-eicosatetraenoate [cytosol] + 11,14,15-THETA [cytosol] + 11,15-cyclo-8,12,14-trihydroxy-(5Z,9E)-eicosadienoic acid [cytosol] + 11beta-hydroxyandrost-4-ene-3,17-dione [cytosol] + 11beta-hydroxyandrost-4-ene-3,17-dione [mitochondria] + 11beta-hydroxyandrost-4-ene-3,17-dione [endoplasmic reticulum] + 11-dehydro-thromboxane B2 [cytosol] + 11-HETE [cytosol] + 11-HpODE [cytosol] + 11-trans-LTE4 [cytosol] + 12(R)-HPETE [cytosol] + 12(S)-HHT [cytosol] + 12,20-diHETE [cytosol] + 12,20-diHETE [endoplasmic reticulum] + 12,20-dioxo-LTB4 [cytosol] + 12-epi-LTB4 [cytosol] + 12-hetre [cytosol] + 12-hydroperoxyeicosatetraenoate-glyceryl-ester [cytosol] + 12-hydroxy-13-O-D-glucuronoside-octadec-(9Z)-enoate [cytosol] + 12-hydroxy-13-O-D-glucuronoside-octadec-(9Z)-enoate [endoplasmic reticulum] + 12-hydroxy-arachidonate [endoplasmic reticulum] + 12-O-D-glucuronoside-13-hydroxyoctadec-(9Z)-enoate [cytosol] + 12-O-D-glucuronoside-13-hydroxyoctadec-(9Z)-enoate [endoplasmic reticulum] + 12-oxo-10,11-dihydro-20-COOH-LTB4 [cytosol] + 12-oxo-10,11-dihydro-20-COOH-LTB4 [endoplasmic reticulum] + 12-oxo-c-LTB3 [endoplasmic reticulum] + 12-oxoETE [cytosol] + 13(S)-HODE [cytosol] + 13,14-dihydro-15-keto-PGD2 [cytosol] + 13,14-dihydro-lipoxin A4 [cytosol] + 13-cis-retinoyl-beta-D-glucuronide [endoplasmic reticulum] + 13-HETE [cytosol] + 14,15-DHET [cytosol] + 14,15-EET [endoplasmic reticulum] + 15(S)-HEPE [cytosol] + 15(S)-HETrE [cytosol] + 15-deoxy-delta-12,14-PGD2 [cytosol] + 15-deoxy-delta-12,14-PGJ2 [cytosol] + 15-deoxy-PGD2 [cytosol] + 15-epi-lipoxin A4 [cytosol] + 15-epi-lipoxin A4 [peroxisome] + 15-epi-lipoxin A4 [endoplasmic reticulum] + 15-epi-lipoxin A5 [cytosol] + 15-epi-lipoxin A5 [peroxisome] + 15-epi-lipoxin A5 [endoplasmic reticulum] + 15-epi-lipoxin B4 [cytosol] + 15-epi-lipoxin B4 [peroxisome] + 15-epi-lipoxin B4 [endoplasmic reticulum] + 15-epi-lipoxin B5 [cytosol] + 15-epi-lipoxin B5 [peroxisome] + 15-epi-lipoxin B5 [endoplasmic reticulum] + 15-keto-prostaglandin F2alpha [cytosol] + 15-oxo-prostaglandin E2-glyceryl ester [cytosol] + 16(R)-HETE [cytosol] + 16,18-oxo-18-CoA-dinor-LTE4 [peroxisome] + 17-HETE [cytosol] + 18-COOH-LTB4 [mitochondria] + 18-COOH-LTE4 [peroxisome] + 18-HETE [cytosol] + 18-hydroxy-arachidonate [endoplasmic reticulum] + 19(S)-HETE [cytosol] + 20-hydroxy-5S-HETE [cytosol] + 20-hydroxy-LTB5 [cytosol] + 20-hydroxy-LTB5 [endoplasmic reticulum] + 20-OH-hepoxilin A3 [cytosol] + 20-OH-hepoxilin A3 [endoplasmic reticulum] + 20-trihydroxy-LTB4 [cytosol] + 3(S),10(R)-OH-octadeca-6-trans-4,12-cis-trienoate [mitochondria] + 3(S),10(R)-OH-octadeca-6-trans-4,12-cis-trienoate [peroxisome] + 5(S),6(S)-epoxy-15(R)-HEPE [nucleus] + 5(S)-HEPE [peroxisome] + 5(S)-HpEPE [nucleus] + 5,12,18R-TriHEPE [cytosol] + 5,12,20-TriHETE [cytosol] + 5,12-dihydroxy-(6E)-LTB5 [cytosol] + 5,15-DiHETE [cytosol] + 5,6-DHET [cytosol] + 5,6-EET [endoplasmic reticulum] + 5,6-epoxy-(8Z)-tetradecenoic acid [cytosol] + 5-oxo-12(R)-hydroxy-eicosa-(8E,10E,14Z)-trienoyl-CoA [cytosol] + 5-oxo-12(R)-hydroxy-eicosa-(8E,10E,14Z)-trienoyl-CoA [endoplasmic reticulum] + 5-oxo-12(S)-hydroxy-eicosa-(8E,10E,14Z)-trienoyl-CoA [cytosol] + 5-oxo-12(S)-hydroxy-eicosa-(8E,10E,14Z)-trienoyl-CoA [endoplasmic reticulum] + 6,7-dihydro-12-epi-LTB4 [cytosol] + 6,7-dihydro-12-epi-LTB4 [mitochondria] + 6,7-dihydro-12-epi-LTB4 [peroxisome] + 6,7-dihydro-LTB4 [cytosol] + 6,7-dihydro-LTB4 [mitochondria] + 6,7-dihydro-LTB4 [peroxisome] + 6,7-dihydro-LTB4 [endoplasmic reticulum] + 6-oxo-prostaglandin E1 [cytosol] + 6-oxo-prostaglandin F1alpha [endoplasmic reticulum] + 6-trans-12-epi-LTB4 [cytosol] + 6-trans-12-epi-LTB4 [mitochondria] + 6-trans-12-epi-LTB4 [peroxisome] + 6-trans-LTB4 [cytosol] + 6-trans-LTB4 [mitochondria] + 6-trans-LTB4 [peroxisome] + 7-HETE [cytosol] + 8(S)-HETE [cytosol] + 8,9-DHET [cytosol] + 8,9-EET [endoplasmic reticulum] + 8,9-epoxy-(5Z)-tetradecenoic acid [cytosol] + 8-HETE [cytosol] + 9-HETE [cytosol] + hepoxilin A3-c [cytosol] + hepoxilin A3-c [peroxisome] + leukotriene D5 [cytosol] + lipoxin A4 [nucleus] + lipoxin A4 [peroxisome] + lipoxin A4 [endoplasmic reticulum] + lipoxin B4 [peroxisome] + lipoxin B4 [endoplasmic reticulum] + malonic-dialdehyde [cytosol] + N-acetyl-LTE4 [cytosol] + N-acetyl-LTE4 [nucleus] + omega-carboxy-trinor-LTB4 [mitochondria] + omega-carboxy-trinor-LTB4 [peroxisome] + prostaglandin E2 [endoplasmic reticulum] + prostaglandin E3 [nucleus] + prostaglandin H1 [endoplasmic reticulum] + prostaglandin J2 [endoplasmic reticulum] + prostaglandin-PGB2-glyceryl ester [cytosol] + prostaglandin-PGE2-1-glyceryl ester [cytosol] + prostaglandin-PGE2-3-glyceryl ester [cytosol] + S-(11-hydroxy-9-deoxy-delta12-PGD2)-glutathione [cytosol] + S-(11-OH-9-deoxy-delta9,12-PGD2)-glutathione [cytosol] + S-(PGA1)-glutathione [cytosol] + S-(PGA2)-glutathione [cytosol] + S-(PGJ2)-glutathione [cytosol] + trioxilin A3 [cytosol] + trioxilin A3 [peroxisome] + trioxilin A3 [endoplasmic reticulum] + trioxilin B3 [cytosol] → arachidonate derivatives [extracellular]

10. steroids
   16alpha-hydroxyestrone [cytosol] + 16alpha-hydroxyestrone [endoplasmic reticulum] + 19-hydroxytestosterone [endoplasmic reticulum] + 21-hydroxyallopregnanolone [cytosol] + 27alpha-hydroxy-7-dehydrocholesterol [cytosol] + 2-hydroxy-17beta-estradiol-1-S-glutathione [cytosol] + 2-hydroxy-17beta-estradiol-1-S-glutathione [mitochondria] + 2-hydroxy-17beta-estradiol-1-S-glutathione [peroxisome] + 2-hydroxy-17beta-estradiol-1-S-glutathione [endoplasmic reticulum] + 2-hydroxy-17beta-estradiol-4-S-glutathione [cytosol] + 2-hydroxy-17beta-estradiol-4-S-glutathione [mitochondria] + 2-hydroxy-17beta-estradiol-4-S-glutathione [peroxisome] + 2-hydroxy-17beta-estradiol-4-S-glutathione [endoplasmic reticulum] + 2-hydroxy-3-methoxy-17beta-estradiol [cytosol] + 2-hydroxy-3-methoxyestrone [cytosol] + 2-hydroxyestradiol-17beta [lysosome] + 2-hydroxyestradiol-17beta [endoplasmic reticulum] + 2-hydroxyestrone-1-S-glutathione [cytosol] + 2-hydroxyestrone-1-S-glutathione [mitochondria] + 2-hydroxyestrone-1-S-glutathione [peroxisome] + 2-hydroxyestrone-1-S-glutathione [endoplasmic reticulum] + 2-hydroxyestrone-4-S-glutathione [cytosol] + 2-hydroxyestrone-4-S-glutathione [mitochondria] + 2-hydroxyestrone-4-S-glutathione [peroxisome] + 2-hydroxyestrone-4-S-glutathione [endoplasmic reticulum] + 2-methoxyestradiol-17beta [cytosol] + 2-methoxyestrone [cytosol] + 2-methoxyestrone [endoplasmic reticulum] + 3alpha,7alpha,12alpha,25-tetrahydroxy-5beta-cholestane-24-one [endoplasmic reticulum] + 3alpha-hydroxy-5alpha-pregnan-20-one [cytosol] + 3-monoiodo-L-thyronine [endoplasmic reticulum] + 3-O-methyldopa [cytosol] + 4-(2-amino-3-hydroxyphenyl)-4-oxobutanoic acid-O-glucoside [cytosol] + 4-(methylnitrosamino)-1-(1-oxido-3-pyridinyl)-1-butanone [cytosol] + 4,6,7-trihydroxy-1,2,3,4-tetrahydroisoquinoline [cytosol] + 4,6-dihydroxyquinoline [cytosol] + 4,8-dihydroxyquinoline [cytosol] + 4-hydroxy-17beta-estradiol-2-S-glutathione [cytosol] + 4-hydroxy-17beta-estradiol-2-S-glutathione [mitochondria] + 4-hydroxy-17beta-estradiol-2-S-glutathione [peroxisome] + 4-hydroxy-17beta-estradiol-2-S-glutathione [endoplasmic reticulum] + 4-hydroxy-2-nonenal [cytosol] + 4-hydroxyestrone-2-S-glutathione [cytosol] + 4-hydroxyestrone-2-S-glutathione [mitochondria] + 4-hydroxyestrone-2-S-glutathione [peroxisome] + 4-hydroxyestrone-2-S-glutathione [endoplasmic reticulum] + 4-methoxy-17beta-estradiol [cytosol] + 4-methoxyestrone [cytosol] + estrone-2,3-semiquinone [endoplasmic reticulum] + estrone-3,4-semiquinone [endoplasmic reticulum] + methaneselenol [cytosol] → steroids [extracellular]

11. others
   1,2-dehydrosalsolinol [cytosol] + 1,2-D-glucosyl-5-D-(galactosyloxy)-L-lysine-procollagen [cytosol] + 1-alkenyl-2-acylglycerol [cytosol] + 1D-myo-inositol-3,4,5,6-tetrakisphosphate [cytosol] + 1-lysolecithin pool [cytosol] + 1-pyrroline-2-carboxylate [cytosol] + 2-trans,6-trans-farnesal [cytosol] + 3-(methylthio)propionic acid [cytosol] + 3,3,5-triiodo-L-thyronine-beta-D-glucuronoside [cytosol] + 3,3,5-triiodo-L-thyronine-beta-D-glucuronoside [endoplasmic reticulum] + 3,4-dihydroxymandelate [cytosol] + 3,5,3,5-tetraiodo-L-thyronine-beta-D-glucuronoside [cytosol] + 3,5,3,5-tetraiodo-L-thyronine-beta-D-glucuronoside [endoplasmic reticulum] + 3,5-dihydroxy-3,4-dihydro-1,4-benzothiazine [cytosol] + 4-acetamidobutanoate [cytosol] + 5,6-indolequinone-2-carboxylate [cytosol] + 5,9,11-trihydroxyprosta-(6E,14Z)-dien-1-oate [cytosol] + 5,9-cyclo-6,8,12-trihydroxy-(10E,14Z)-eicosadienoic acid [cytosol] + 5-amino-2-oxopentanoic acid [peroxisome] + 5-guanidino-2-oxopentanoate [peroxisome] + 5-methoxyindoleacetate [cytosol] + 5-S-glutathionyl-aminochrome reduced [cytosol] + 6-pyruvoyltetrahydropterin [nucleus] + 7alpha,25-dihydroxy-4-cholesten-3-one [endoplasmic reticulum] + 7alpha-hydroxy-3-oxo-4-cholestenoic acid [mitochondria] + 9,11,15-trihydroxyprosta-(5Z,13E)-dien-1-oate [cytosol] + acetamidopropanal [cytosol] + acetamidopropanal [peroxisome] + adenylated molybdopterin [cytosol] + azelaic acid [cytosol] + dTDP-6-deoxy-L-mannose [cytosol] + GQ1c [cytosol] + imidazole-4-acetate [cytosol] + imidazole-4-acetate [mitochondria] + methyl-indole-3-acetate [cytosol] + mitoACP [mitochondria] + N,N-dimethylindoliumolate [cytosol] + N-acetyl-5-methoxykynuramine [cytosol] + nitryl-chloride [cytosol] + PAP [lysosome] + peptide sans lysine [endoplasmic reticulum] + peroxynitrite [cytosol] + phytosphingosine [cytosol] + S-[2-carboxy-1-(1H-imidazol-4-yl)ethyl]-3-thiolactate [cytosol] + selenohomocysteine [cytosol] + selenomethionine-se-oxide [cytosol] + spermidine dialdehyde [cytosol] + spermidine dialdehyde [peroxisome] + spermidine dialdehyde [extracellular] + spermine dialdehyde [cytosol] + spermine dialdehyde [peroxisome] + taurodeoxycholate [cytosol] + taurodeoxycholate [peroxisome] + UDP-xylose [Golgi apparatus] + ureidoglycolate [cytosol] → others [extracellular]

12. Generic Human Biomass Reaction
   0.505626 alanine [cytosol] + 0.35926 arginine [cytosol] + 0.279425 asparagine [cytosol] + 0.352607 aspartate [cytosol] + 20.7045 ATP [cytosol] + 0.020401 cholesterol [cytosol] + 0.011658 CL pool [cytosol] + 0.039036 CTP [cytosol] + 0.046571 cysteine [cytosol] + 0.013183 dATP [nucleus] + 0.009442 dCTP [nucleus] + 0.009898 dGTP [nucleus] + 0.013091 dTTP [nucleus] + 0.275194 glucose-6-phosphate [cytosol] + 0.385872 glutamate [cytosol] + 0.325996 glutamine [cytosol] + 0.538891 glycine [cytosol] + 0.036117 GTP [cytosol] + 20.6508 H2O [cytosol] + 0.126406 histidine [cytosol] + 0.286078 isoleucine [cytosol] + 0.545544 leucine [cytosol] + 0.592114 lysine [cytosol] + 0.153018 methionine [cytosol] + 0.154463 PC-LD pool [cytosol] + 0.055374 PE-LD pool [cytosol] + 0.259466 phenylalanine [cytosol] + 0.023315 PI pool [cytosol] + 0.412484 proline [cytosol] + 0.005829 PS-LD pool [cytosol] + 0.392525 serine [cytosol] + 0.017486 SM pool [cytosol] + 0.31269 threonine [cytosol] + 0.013306 tryptophan [cytosol] + 0.159671 tyrosine [cytosol] + 0.053446 UTP [cytosol] + 0.352607 valine [cytosol] + 0.002914 PG-CL pool [cytosol] → 20.6508 ADP [cytosol] + 20.6508 H+ [cytosol] + 20.6508 Pi [cytosol] + biomass [cytosol] Closed in the default model.

13. Biomass maintenance reaction without replication precursors
   0.50563 alanine + 0.35926 arginine + 0.27942 asparagine + 0.35261 aspartate + 20.7045 ATP + 0.020401 cholesterol + 0.011658 CL pool + 0.039036 CTP + 0.046571 cysteine + 0.27519 glucose-6-phosphate + 0.38587 glutamate + 0.326 glutamine + 0.53889 glycine + 0.036117 GTP + 20.6508 H2O + 0.12641 histidine + 0.28608 isoleucine + 0.54554 leucine + 0.59211 lysine + 0.15302 methionine + 0.15446 PC-LD pool + 0.055374 PE-LD pool + 0.25947 phenylalanine + 0.023315 PI pool + 0.41248 proline + 0.005829 PS-LD pool + 0.39253 serine + 0.017486 SM pool + 0.31269 threonine + 0.013306 tryptophan + 0.15967 tyrosine + 0.053446 UTP + 0.35261 valine + 0.002914 PG-CL pool → 20.6508 ADP + 20.6508 H+ + 20.6508 Pi + biomass  (cytosol) Closed in the default model.

14. Biomass maintenance reaction without replication, transcription, and translation precursors
   20.7045 ATP + 0.020401 cholesterol + 0.011658 CL pool + 0.27519 glucose-6-phosphate + 20.6508 H2O + 0.15446 PC-LD pool + 0.055374 PE-LD pool + 0.023315 PI pool + 0.005829 PS-LD pool + 0.017486 SM pool + 0.002914 PG-CL pool → 20.6508 ADP + 20.6508 H+ + 20.6508 Pi + biomass  (cytosol) Closed in the default model.

15. Protein pool for biomass reaction
   0.0721 glycyl-tRNA(gly) + 0.0801 L-alanyl-tRNA(ala) + 0.0512 L-arginyl-tRNA(arg) + 0.0375 L-asparaginyl-tRNA(asn) + 0.0556 L-aspartyl-tRNA(asp) + 0.0183 L-cysteinyl-tRNA(cys) + 0.0428 L-glutaminyl-tRNA(gln) + 0.0783 L-glutamyl-tRNA(glu) + 0.0228 L-histidyl-tRNA(his) + 0.0442 L-isoleucyl-tRNA(ile) + 0.0911 L-leucyl-tRNA(leu) + 0.0719 L-lysyl-tRNA(lys) + 0.0222 L-methionyl-tRNA(met) + 0.0368 L-phenylalanyl-tRNA(phe) + 0.051 L-prolyl-tRNA(pro) + 0.0661 L-seryl-tRNA(ser) + 0.0535 L-threonyl-tRNA(thr) + 0.0098 L-tryptophanyl-tRNA(trp) + 0.0281 L-tyrosyl-tRNA(tyr) + 0.0667 L-valyl-tRNA(val) → 0.0801 tRNA(ala) + 0.0512 tRNA(arg) + 0.0375 tRNA(asn) + 0.0556 tRNA(asp) + 0.0183 tRNA(cys) + 0.0428 tRNA(gln) + 0.0783 tRNA(glu) + 0.0721 tRNA(gly) + 0.0228 tRNA(his) + 0.0442 tRNA(ile) + 0.0911 tRNA(leu) + 0.0719 tRNA(lys) + 0.0222 tRNA(met) + 0.0368 tRNA(phe) + 0.051 tRNA(pro) + 0.0661 tRNA(ser) + 0.0535 tRNA(thr) + 0.0098 tRNA(trp) + 0.0281 tRNA(tyr) + 0.0667 tRNA(val) + protein_pool_biomass  (cytosol)

16. Generic human cell biomass reaction
   45 ATP [cytosol] + 0.0267 DNA [nucleus] + 45 H2O [cytosol] + 0.1124 RNA [cytosol] + 0.4062 glycogen [cytosol] + 0.0012 cofactor_pool_biomass [cytosol] + 5.3375 protein_pool_biomass [cytosol] + 0.2212 lipid_pool_biomass [cytosol] + 0.4835 metabolite_pool_biomass [cytosol] → 45 H+ [cytosol] + 45 Pi [cytosol] + biomass [cytosol]

17. Lipid pool for biomass reaction
   0.1155 cholesterol + 0.0115 cholesterol-ester pool + 0.0205 CL pool + 0.5029 PC-LD pool + 0.1905 PE-LD pool + 0.0692 PI pool + 0.019 PS-LD pool + 0.0613 SM pool + 0.0096 PG-CL pool → lipid_pool_biomass  (cytosol)

18. Small metabolite pool for biomass reaction
   0.0043 (S)-dihydroorotate + 0.0014 2,3-bisphospho-D-glycerate + 0.0022 3-phospho-D-glycerate + 0.0025 3-phosphoserine + 0.0002 acetyl-CoA + 0.0033 ADP + 0.0046 AKG + 0.0404 alanine + 0.0002 AMP + 0.0015 arginine + 0.0012 asparagine + 0.0865 aspartate + 0.0271 ATP + 0.0034 citrate + 0.0234 CoA + 0.0052 CTP + 0.0005 cysteine + 0.0001 dAMP + 0.0002 dCMP + 0.0094 DHAP + 0.0088 fructose-1,6-bisphosphate + 0.0006 fructose-6-phosphate + 0.0028 fumarate + 0.0008 GAP + 0.0002 GDP + 0.0039 glucose-6-phosphate + 0.3694 glutamate + 0.0998 glutamine + 0.0215 glycine + 0.0001 GMP + 0.0179 GSH + 0.0001 GSSG + 0.0039 GTP + 0.0024 histidine + 0.0002 isocitrate + 0.0102 isoleucine + 0.0102 leucine + 0.0029 lysine + 0.0081 malate + 0.0037 methionine + 0.0029 NAD+ + 0.0004 NADH + 0.0002 NADP+ + 0.0004 NADPH + 0.0049 phenylalanine + 0.0102 phenylpyruvate + 0.0071 proline + 0.034 pyruvate + 0.0002 ribose-5-phosphate + 0.0282 serine + 0.0388 threonine + 0.001 tryptophan + 0.0054 tyrosine + 0.0008 UDP + 0.0088 UDP-glucose + 0.0006 UDP-glucuronate + 0.052 UDP-N-acetylglucosamine + 0.0102 UTP + 0.0088 valine → metabolite_pool_biomass  (cytosol)

19. Cofactors and vitamins pool for biomass reaction
   0.0345 11-cis-retinol [cytosol] + 0.0172 18-hydroxy-all-trans-retinoate [cytosol] + 0.0172 18-hydroxy-all-trans-retinoate [endoplasmic reticulum] + 0.0172 24-oxo-1alpha,23,25-trihydroxyvitamin D3 [cytosol] + 0.0172 24-oxo-1alpha,23,25-trihydroxyvitamin D3 [mitochondria] + 0.0172 25-hydroxyvitamin D3-26,23-lactone [cytosol] + 0.0172 25-hydroxyvitamin D3-26,23-lactone [mitochondria] + 0.0345 3-carboxy-alpha-chromanol [cytosol] + 0.0172 4-hydroxyvitamin A1 [cytosol] + 0.0172 4-hydroxyvitamin A1 [endoplasmic reticulum] + 0.0172 4-OH-13-cis-retinal [cytosol] + 0.0172 4-OH-13-cis-retinal [endoplasmic reticulum] + 0.0172 4-OH-retinal [cytosol] + 0.0172 4-OH-retinal [endoplasmic reticulum] + 0.0345 4-oxo-13-cis-retinoate [endoplasmic reticulum] + 0.0172 4-oxo-9-cis-retinal [cytosol] + 0.0172 4-oxo-9-cis-retinal [endoplasmic reticulum] + 0.0172 4-oxo-9-cis-retinoyl-beta-glucuronide [cytosol] + 0.0172 4-oxo-9-cis-retinoyl-beta-glucuronide [endoplasmic reticulum] + 0.0172 4-oxo-all-trans-retinoate [cytosol] + 0.0172 4-oxo-all-trans-retinoate [endoplasmic reticulum] + 0.0345 4-oxoretinol [cytosol] + 0.0345 5,8-epoxy-13-cis-retinoate [cytosol] + 0.0345 9-cis-retinol [cytosol] + 0.0345 biotin [cytosol] + 0.0345 cobamide-coenzyme [mitochondria] + 0.0345 FADH2 [cytosol] + 0.0345 gamma-CEHC-glucuronide [cytosol] + 0.0345 heme [mitochondria] + 0.0345 L-carnitine [cytosol] + 0.0345 lipoic acid [cytosol] + 0.0345 N-retinylidene-N-retinylethanolamine [cytosol] + 0.0345 pyridoxal-phosphate [cytosol] + 0.0345 riboflavin [cytosol] + 0.0345 tetrahydrobiopterin [cytosol] + 0.0345 THF [cytosol] + 0.0345 thiamin-PP [cytosol] + 0.0345 ubiquinol [mitochondria] → cofactor_pool_biomass [cytosol]